Pathway: Tryptophan metabolism - Escherichia coli O17:K52:H18 UMN026 (ExPEC)
KEGG pathway eum00380
Organism: Escherichia coli O17:K52:H18 UMN026 (ExPEC) (Prokaryotes > Bacteria > Enterobacteria > Escherichia)
Projected from a reference pathway through KEGG orthologs, so not all of it need apply to this organism.
Class: Metabolism > Amino acid metabolism

Reactions
- L-Tryptophan => Indole. L-Tryptophan + H2O <=> Indole + Pyruvate + Ammonia (R00673, EC 4.1.99.1). Catalysed by tryptophanase: tnaA (ECUMN_4239).
- 3-Hydroxyanthranilate => Cinnavalininate. 2 3-Hydroxyanthranilate + 4 Oxygen <=> Cinnavalininate + 2 Superoxide + 2 Hydrogen peroxide + 2 H+ (R02670, EC 1.11.1.21, 1.11.1.6). Catalysed by catalase: katE (ECUMN_2021); catalase-peroxidase: katG (ECUMN_4474).
- 2-Oxoadipate => Glutaryl-CoA. 2-Oxoadipate + CoA + NAD+ <=> Glutaryl-CoA + CO2 + NADH + H+ (R01933, EC 1.2.1.-). Catalysed by dihydrolipoyl dehydrogenase: lpd (ECUMN_0113); 2-oxoglutarate dehydrogenase E2 component (dihydrolipoamide succinyltransferase): sucB (ECUMN_0804).
- Crotonoyl-CoA => (S)-3-Hydroxybutanoyl-CoA. (S)-3-Hydroxybutanoyl-CoA <=> Crotonoyl-CoA + H2O (R03026, EC 4.2.1.17). Catalysed by 3-hydroxyacyl-CoA dehydrogenase / enoyl-CoA hydratase / 3-hydroxybutyryl-CoA epimerase: yfcX (ECUMN_2680); 3-hydroxyacyl-CoA dehydrogenase / enoyl-CoA hydratase / 3-hydroxybutyryl-CoA epimerase / enoyl-CoA isomerase: fadB (ECUMN_4370).
- (S)-3-Hydroxybutanoyl-CoA => Acetoacetyl-CoA. (S)-3-Hydroxybutanoyl-CoA + NAD+ <=> Acetoacetyl-CoA + NADH + H+ (R01975, EC 1.1.1.35). Catalysed by 3-hydroxyacyl-CoA dehydrogenase / enoyl-CoA hydratase / 3-hydroxybutyryl-CoA epimerase: yfcX; 3-hydroxyacyl-CoA dehydrogenase / enoyl-CoA hydratase / 3-hydroxybutyryl-CoA epimerase / enoyl-CoA isomerase: fadB.
- Acetoacetyl-CoA => Acetyl-CoA. 2 Acetyl-CoA <=> CoA + Acetoacetyl-CoA (R00238, EC 2.3.1.9). Catalysed by acetyl-CoA C-acetyltransferase: atoB (ECUMN_2562), yqeF (ECUMN_3172).

Compounds on the reference map, across all species
Acetyl-CoA; L-Tryptophan; Anthranilate; 2-Oxoadipate; L-Kynurenine; Indolepyruvate; Acetoacetyl-CoA; Tryptamine; Indole; Glutaryl-CoA; 3-Hydroxyanthranilate; Indole-3-acetaldehyde; 5-Hydroxy-L-tryptophan; Serotonin; Crotonoyl-CoA; Indole-3-acetate; Indole-3-ethanol; N-Acetylserotonin; 7,8-Dihydroxykynurenate; (S)-3-Hydroxybutanoyl-CoA; 7,8-Dihydro-7,8-dihydroxykynurenate; 4-(2-Aminophenyl)-2,4-dioxobutanoate; Melatonin; 4-Hydroxy-2-quinolinecarboxylic acid; 2-Aminophenol; 2-Aminophenoxazin-3-one; N-Acetylisatin; 2-Aminomuconate; N-Acetylindoxyl; Xanthurenic acid; (Indol-3-yl)acetamide; L-Formylkynurenine; 2,3-Dihydroxyindole; Indole-3-acetaldehyde oxime; 3-Indoleacetonitrile; 3-Hydroxy-L-kynurenine; (Indol-3-yl)glycolaldehyde; gamma-Oxalocrotonate; 2-Formylaminobenzaldehyde; Quinolinate; 2-Aminomuconate semialdehyde; 2-Amino-3-carboxymuconate semialdehyde; 5-Hydroxyindoleacetaldehyde; 5-Hydroxyindoleacetate; 3-Hydroxykynurenamine; 4,8-Dihydroxyquinoline; 5-Hydroxykynurenamine; 4,6-Dihydroxyquinoline; Cinnavalininate; 5-(3'-Carboxy-3'-oxopropenyl)-4,6-dihydroxypicolinate; Formyl-N-acetyl-5-methoxykynurenamine; 6-Hydroxymelatonin; 3-Methylindolepyruvate; 4-(2-Amino-3-hydroxyphenyl)-2,4-dioxobutanoate; 5-Hydroxyindolepyruvate; Formyl-5-hydroxykynurenamine; 5-Hydroxy-N-formylkynurenine; 5-Hydroxykynurenine; 4-(2-Amino-5-hydroxyphenyl)-2,4-dioxobutanoate; Formylanthranilate; 5-(2'-Formylethyl)-4,6-dihydroxypicolinate; 5-(2'-Carboxyethyl)-4,6-dihydroxypicolinate; 5-(3'-Carboxy-3'-oxopropyl)-4,6-dihydroxypicolinate; Indoxyl; 5-Methoxytryptamine; 5-Methoxyindoleacetate; 6-Hydroxykynurenate; 8-Methoxykynurenate; 3-Methoxyanthranilate; 5-Hydroxyindoleacetylglycine; 3-Methyldioxyindole; 2-Formaminobenzoylacetate; Glucobrassicin; N-Methylserotonin; N-Methyltryptamine; Skatole; Picolinic acid; Indolylmethylthiohydroximate; Indolylmethyl-desulfoglucosinolate; S-(Indolylmethylthiohydroximoyl)-L-cysteine; N-Hydroxyl-tryptamine; (R)-(Indol-3-yl)lactate; 2-Oxoindole-3-acetate; Didemethylasterriquinone D

Related pathways
- Glycolysis / Gluconeogenesis; Benzoate degradation; Phenylalanine, tyrosine and tryptophan biosynthesis; Aminobenzoate degradation; Nicotinate and nicotinamide metabolism
